Cardiolipin Biosynthesis CL(13:0/a-13:0/a-21:0/23:0) (PW197955)

Organism: Homo sapiens
Category: Metabolic

Description:
Cardiolipin (CL) is an important component of the inner mitochondrial membrane where it constitutes about 20% of the total lipid composition. It is essential for the optimal function of numerous enzymes that are involved in mitochondrial energy metabolism (Wikipedia). Cardiolipin biosynthesis occurs mainly in the mitochondria, but there also exists an alternative synthesis route for CDP-diacylglycerol that takes place in the endoplasmic reticulum. This second route may supplement this pathway. All membrane-localized enzymes are coloured dark green in the image. First, dihydroxyacetone phosphate (or glycerone phosphate) from glycolysis is used by the cytosolic enzyme glycerol-3-phosphate dehydrogenase [NAD(+)] to synthesize sn-glycerol 3-phosphate. Second, the mitochondrial outer membrane enzyme glycerol-3-phosphate acyltransferase esterifies an acyl-group to the sn-1 position of sn-glycerol 3-phosphate to form 1-acyl-sn-glycerol 3-phosphate (lysophosphatidic acid or LPA). Third, the enzyme 1-acyl-sn-glycerol-3-phosphate acyltransferase converts LPA into phosphatidic acid (PA or 1,2-diacyl-sn-glycerol 3-phosphate) by esterifying an acyl-group to the sn-2 position of the glycerol backbone. PA is then transferred to the inner mitochondrial membrane to continue cardiolipin synthesis. Fourth, magnesium-dependent phosphatidate cytidylyltransferase catalyzes the conversion of PA into CDP-diacylglycerol. Fifth, CDP-diacylglycerol--glycerol-3-phosphate 3-phosphatidyltransferase synthesizes phosphatidylglycerophosphate (PGP). Sixth, phosphatidylglycerophosphatase and protein-tyrosine phosphatase dephosphorylates PGP to form phosphatidylglycerol (PG). Last, cardiolipin synthase catalyzes the synthesis of cardiolipin by transferring a phosphatidyl group from a second CDP-diacylglycerol to PG. It requires a divalent metal cation cofactor.

References:
PMID 16678169, PMID 21173190, PMID 22409430, PMID 16460752